One subsystem of SRR9205701.asm1 (Gibbons-Lab/2021_microbiome_course_data), a genome-scale metabolic model of an organism or community that the file does not name: 46 reactions and 28 genes.
The model file names no subsystems; reactions are grouped by the subsystem or pathway that their identifiers have in BiGG, VMH, KEGG or MetaCyc, so a group may be only a fragment of its pathway.

1. 3-hydroxyacyl-[acyl-carrier-protein] dehydratase (n-C8:0), EC 2.3.1.-, 2.3.1.85, 2.3.1.86, 4.2.1.58, 4.2.1.59, 4.2.1.61
   (R)-3-Hydroxyoctanoyl-[acyl-carrier protein] -> H2O + Trans-Oct-2-enoyl-[acyl-carrier protein]  (cytosol)
   Genes: k141_34_10

2. Enoyl-[acyl-carrier-protein] reductase (NADH) (n-C8:0), EC 2.3.1.-
   H+ + Nicotinamide adenine dinucleotide - reduced + Trans-Oct-2-enoyl-[acyl-carrier protein] -> Nicotinamide adenine dinucleotide + Octanoyl-ACP (n-C8:0ACP)  (cytosol)
   Genes: k141_15_20

3. Fatty-acyl-ACP hydrolase, EC 3.1.2.21
   H2O + Octanoyl-ACP (n-C8:0ACP) -> Acyl carrier protein + H+ + Octanoate (n-C8:0)  (cytosol)

4. Acyl-[acyl-carrier-protein] synthetase  (n-C14:1), EC 6.2.1.20
   Acyl carrier protein + ATP + Tetradecenoate (n-C14:1) -> AMP + Diphosphate + Cis-tetradec-7-enoyl-[acyl-carrier protein] (n-C14:1)  (cytosol)
   Genes: k141_27_21 or k141_52_32

5. Acyl-[acyl-carrier-protein] synthetase  (n-C16:1)
   Acyl carrier protein + ATP + Hexadecenoate (n-C16:1) -> AMP + Cis-hexadec-9-enoyl-[acyl-carrier protein] (n-C16:1) + Diphosphate  (cytosol)
   Genes: k141_27_21 or k141_52_32

6. Acyl-[acyl-carrier-protein] synthetase  (n-C12:0), EC 6.2.1.
   Acyl carrier protein + ATP + Dodecanoate (n-C12:0) -> AMP + Dodecanoyl-ACP (n-C12:0ACP) + Diphosphate  (cytosol)
   Genes: k141_27_21 or k141_52_32

7. Acyl-[acyl-carrier-protein] synthetase  (n-C8:0), EC 6.2.1.
   Acyl carrier protein + ATP + Octanoate (n-C8:0) -> AMP + Octanoyl-ACP (n-C8:0ACP) + Diphosphate  (cytosol)
   Genes: k141_27_21 or k141_52_32

8. D-alanine-D-alanine ligase (reversible), EC 6.3.2.4
   2 D-Alanine + ATP <-> ADP + D-Alanyl-D-alanine + H+ + Phosphate  (cytosol)
   Genes: k141_55_154 or k141_71_163

9. UDP-N-acetylmuramoyl-L-alanyl-D-glutamyl-meso-2,6-diaminopimeloyl-D-alanyl-D-alanine synthetase, EC 6.3.2.10
   D-Alanyl-D-alanine + ATP + UDP-N-acetylmuramoyl-L-alanyl-D-gamma-glutamyl-meso-2,6-diaminopimelate -> ADP + H+ + Phosphate + UDP-N-acetylmuramoyl-L-alanyl-D-glutamyl-meso-2,6-diaminopimeloyl-D-alanyl-D-alanine  (cytosol)
   Genes: k141_29_16

10. Phospho-N-acetylmuramoyl-pentapeptide-transferase (meso-2,6-diaminopimelate), EC 2.7.8.13
   Undecaprenyl phosphate + UDP-N-acetylmuramoyl-L-alanyl-D-glutamyl-meso-2,6-diaminopimeloyl-D-alanyl-D-alanine -> Undecaprenyl-diphospho-N-acetylmuramoyl-L-alanyl-D-glutamyl-meso-2,6-diaminopimeloyl-D-alanyl-D-alanine + UMP  (cytosol)
   Genes: k141_28_79

11. UDP-N-acetylglucosamine-N-acetylmuramyl-(pentapeptide)pyrophosphoryl-undecaprenol N-acetylglucosamine transferase, EC 2.4.1.227
   UDP-N-acetyl-D-glucosamine + Undecaprenyl-diphospho-N-acetylmuramoyl-L-alanyl-D-glutamyl-meso-2,6-diaminopimeloyl-D-alanyl-D-alanine -> H+ + Undecaprenyl-diphospho-N-acetylmuramoyl-(N-acetylglucosamine)-L-ala-D-glu-meso-2,6-diaminopimeloyl-D-ala-D-ala + UDP  (cytosol)
   Genes: k141_55_214

12. Fatty-acid-CoA ligase (decanoate transport via vectoral Co-A coupling)
   ATP [cytosol] + Coenzyme A [cytosol] + Decanoate (n-C10:0) [periplasm] + H+ [periplasm] -> AMP [cytosol] + Decanoyl-CoA (n-C10:0CoA) [cytosol] + H+ [cytosol] + Diphosphate [cytosol]
   Genes: k141_21_173 or k141_48_74 or k141_52_32 or k141_71_73

13. Fatty-acid-CoA thioesterase (decanoate), EC 3.1.2.2
   Decanoyl-CoA (n-C10:0CoA) + H2O -> Coenzyme A + Decanoate (n-C10:0) + H+  (cytosol)

14. Fatty-acid-CoA ligase (dodecanoate transport via vectoral Co-A coupling)
   ATP [cytosol] + Coenzyme A [cytosol] + Dodecanoate (n-C12:0) [periplasm] + H+ [periplasm] -> AMP [cytosol] + Dodecanoyl-CoA (n-C12:0CoA) [cytosol] + H+ [cytosol] + Diphosphate [cytosol]
   Genes: k141_21_173 or k141_48_74 or k141_52_32 or k141_71_73

15. Fatty-acid-CoA thioesterase (dodecanoate), EC 3.1.2.2
   Dodecanoyl-CoA (n-C12:0CoA) + H2O -> Coenzyme A + Dodecanoate (n-C12:0) + H+  (cytosol)

16. Fatty-acid-CoA ligase (tetradecanoate transport via vectoral Co-A coupling)
   ATP [cytosol] + Coenzyme A [cytosol] + H+ [periplasm] + Tetradecanoate (n-C14:0) [periplasm] -> AMP [cytosol] + H+ [cytosol] + Diphosphate [cytosol] + Tetradecanoyl-CoA (n-C14:0CoA) [cytosol]
   Genes: k141_21_173 or k141_48_74 or k141_52_32 or k141_71_73

17. Fatty-acid-CoA thioesterase (tetradecanoate), EC 3.1.2.2
   H2O + Tetradecanoyl-CoA (n-C14:0CoA) -> Coenzyme A + H+ + Tetradecanoate (n-C14:0)  (cytosol)

18. Fatty-acid-CoA ligase (tetradecenoate transport via vectoral Co-A coupling)
   ATP [cytosol] + Coenzyme A [cytosol] + H+ [periplasm] + Tetradecenoate (n-C14:1) [periplasm] -> AMP [cytosol] + H+ [cytosol] + Diphosphate [cytosol] + Tetradecenoyl-CoA (n-C14:1CoA) [cytosol]
   Genes: k141_21_173 or k141_48_74 or k141_52_32 or k141_71_73

19. Fatty-acid-CoA thioesterase (tetradecenoate)
   H2O + Tetradecenoyl-CoA (n-C14:1CoA) -> Coenzyme A + H+ + Tetradecenoate (n-C14:1)  (cytosol)

20. Fatty-acid-CoA ligase (hexadecanoate transport via vectoral Co-A coupling)
   ATP [cytosol] + Coenzyme A [cytosol] + H+ [periplasm] + Hexadecanoate (n-C16:0) [periplasm] -> AMP [cytosol] + H+ [cytosol] + Palmitoyl-CoA (n-C16:0CoA) [cytosol] + Diphosphate [cytosol]
   Genes: k141_21_173 or k141_48_74 or k141_52_32 or k141_71_73

21. Fatty-acid-CoA thioesterase (hexadecanoate), EC 3.1.2.2, 3.1.2.22
   H2O + Palmitoyl-CoA (n-C16:0CoA) -> Coenzyme A + H+ + Hexadecanoate (n-C16:0)  (cytosol)

22. Fatty-acid-CoA ligase (hexadecenoate transport via vectoral Co-A coupling)
   ATP [cytosol] + Coenzyme A [cytosol] + H+ [periplasm] + Hexadecenoate (n-C16:1) [periplasm] -> AMP [cytosol] + H+ [cytosol] + Hexadecenoyl-CoA (n-C16:1CoA) [cytosol] + Diphosphate [cytosol]
   Genes: k141_21_173 or k141_48_74 or k141_52_32 or k141_71_73

23. Fatty-acid-CoA thioesterase (hexadecenoate)
   H2O + Hexadecenoyl-CoA (n-C16:1CoA) -> Coenzyme A + H+ + Hexadecenoate (n-C16:1)  (cytosol)

24. Fatty-acid-CoA ligase (octadecanoate transport via vectoral Co-A coupling)
   ATP [cytosol] + Coenzyme A [cytosol] + H+ [periplasm] + Octadecanoate (n-C18:0) [periplasm] -> AMP [cytosol] + H+ [cytosol] + Diphosphate [cytosol] + Stearoyl-CoA (n-C18:0CoA) [cytosol]
   Genes: k141_21_173 or k141_48_74 or k141_52_32 or k141_71_73

25. Fatty-acid-CoA thioesterase (octadecanoate), EC 3.1.2.2
   H2O + Stearoyl-CoA (n-C18:0CoA) -> Coenzyme A + H+ + Octadecanoate (n-C18:0)  (cytosol)

26. Fatty-acid-CoA ligase (octadecenoate transport via vectoral Co-A coupling)
   ATP [cytosol] + Coenzyme A [cytosol] + H+ [periplasm] + Octadecenoate (n-C18:1) [periplasm] -> AMP [cytosol] + H+ [cytosol] + Octadecenoyl-CoA (n-C18:1CoA) [cytosol] + Diphosphate [cytosol]
   Genes: k141_21_173 or k141_48_74 or k141_52_32 or k141_71_73

27. Fatty-acid-CoA thioesterase (octadecenoate)
   H2O + Octadecenoyl-CoA (n-C18:1CoA) -> Coenzyme A + H+ + Octadecenoate (n-C18:1)  (cytosol)

28. Fatty-acid-CoA ligase (hexanoate transport via vectoral Co-A coupling)
   ATP [cytosol] + Coenzyme A [cytosol] + H+ [periplasm] + Hexanoate (n-C6:0) [periplasm] -> AMP [cytosol] + H+ [cytosol] + Hexanoyl-CoA (n-C6:0CoA) [cytosol] + Diphosphate [cytosol]
   Genes: k141_21_173 or k141_48_74 or k141_52_32 or k141_71_73

29. Fatty-acid-CoA thioesterase (hexanoate)
   H2O + Hexanoyl-CoA (n-C6:0CoA) -> Coenzyme A + H+ + Hexanoate (n-C6:0)  (cytosol)

30. Fatty-acid-CoA ligase (octanoate transport via vectoral Co-A coupling)
   ATP [cytosol] + Coenzyme A [cytosol] + H+ [periplasm] + Octanoate (n-C8:0) [periplasm] -> AMP [cytosol] + H+ [cytosol] + Octanoyl-CoA (n-C8:0CoA) [cytosol] + Diphosphate [cytosol]
   Genes: k141_21_173 or k141_48_74 or k141_52_32 or k141_71_73

31. Fatty-acid-CoA thioesterase (octanoate)
   H2O + Octanoyl-CoA (n-C8:0CoA) -> Coenzyme A + H+ + Octanoate (n-C8:0)  (cytosol)

32. Glucosamine-1-phosphate N-acetyltransferase, EC 2.3.1.157, 2.3.1.4
   Acetyl-CoA + D-Glucosamine 1-phosphate -> N-Acetyl-D-glucosamine 1-phosphate + Coenzyme A + H+  (cytosol)
   Genes: k141_31_7

33. UDP-N-acetylglucosamine diphosphorylase, EC 2.7.7.23
   N-Acetyl-D-glucosamine 1-phosphate + H+ + UTP -> Diphosphate + UDP-N-acetyl-D-glucosamine  (cytosol)
   Genes: k141_31_7

34. UDP-N-acetylglucosamine 1-carboxyvinyltransferase, EC 2.5.1.7
   Phosphoenolpyruvate + UDP-N-acetyl-D-glucosamine -> Phosphate + UDP-N-acetyl-3-O-(1-carboxyvinyl)-D-glucosamine  (cytosol)
   Genes: k141_72_245

35. UDP-N-acetylenolpyruvoylglucosamine reductase, EC 1.3.1.98
   H+ + Nicotinamide adenine dinucleotide phosphate - reduced + UDP-N-acetyl-3-O-(1-carboxyvinyl)-D-glucosamine -> Nicotinamide adenine dinucleotide phosphate + UDP-N-acetylmuramate  (cytosol)
   Genes: k141_56_128

36. UDP-N-acetylmuramoyl-L-alanine synthetase, EC 6.3.2.8
   L-Alanine + ATP + UDP-N-acetylmuramate -> ADP + H+ + Phosphate + UDP-N-acetylmuramoyl-L-alanine  (cytosol)
   Genes: k141_55_213

37. UDP-N-acetylmuramoyl-L-alanyl-D-glutamate synthetase, EC 6.3.2.9
   ATP + D-Glutamate + UDP-N-acetylmuramoyl-L-alanine -> ADP + H+ + Phosphate + UDP-N-acetylmuramoyl-L-alanyl-D-glutamate  (cytosol)
   Genes: k141_28_78

38. UDP-N-acetylmuramoyl-L-alanyl-D-glutamyl-meso-2,6-diaminopimelate synthetase, EC 6.3.2.13
   Meso-2,6-Diaminoheptanedioate + ATP + UDP-N-acetylmuramoyl-L-alanyl-D-glutamate -> ADP + H+ + Phosphate + UDP-N-acetylmuramoyl-L-alanyl-D-gamma-glutamyl-meso-2,6-diaminopimelate  (cytosol)
   Genes: k141_28_80

39. UTP-glucose-1-phosphate uridylyltransferase (irreversible), EC 2.7.7.64, 2.7.7.9
   D-Glucose 1-phosphate + H+ + UTP -> Diphosphate + UDPglucose  (cytosol)
   Genes: k141_49_1

40. Glutamine-fructose-6-phosphate transaminase, EC 2.6.1.16
   D-Fructose 6-phosphate + L-Glutamine -> D-Glucosamine 6-phosphate + L-Glutamate  (cytosol)
   Genes: k141_71_18

41. Phosphoglucosamine mutase, EC 5.4.2.10
   D-Glucosamine 1-phosphate <-> D-Glucosamine 6-phosphate  (cytosol)
   Genes: k141_71_187 or k141_71_22

42. Glutamate racemase, EC 5.1.1.3
   D-Glutamate <-> L-Glutamate  (cytosol)
   Genes: k141_31_173

43. Mannose-1-phosphate guanylyltransferase (GDP), EC 2.7.7.22
   GDP + H+ + D-Mannose 1-phosphate -> GDP-D-mannose + Phosphate  (cytosol)
   Genes: k141_29_14 or k141_49_1

44. Myo-inositol 1-phosphatase, EC 3.1.3.25
   H2O + 1D-myo-Inositol 1-phosphate -> Myo-Inositol + Phosphate  (cytosol)
   Genes: k141_71_19 or k141_7_34

45. Undecaprenyl-diphosphatase
   H2O + Undecaprenyl diphosphate -> H+ + Phosphate + Undecaprenyl phosphate  (cytosol)
   Genes: k141_55_199 or k141_55_94

46. Undecaprenyl-diphosphatase (periplasm)
   H2O + Undecaprenyl diphosphate -> H+ + Phosphate + Undecaprenyl phosphate  (extracellular space)
   Genes: k141_55_199

Genes: k141_34_10, k141_27_21, k141_52_32, k141_55_154, k141_71_163, k141_15_20, k141_21_173, k141_48_74, k141_71_73, k141_31_7, k141_49_1, k141_71_18, k141_31_173, k141_29_14, k141_71_19, k141_7_34, k141_28_79, k141_71_187, k141_71_22, k141_28_80, k141_72_245, k141_55_214, k141_28_78, k141_55_213, k141_56_128, k141_55_199, k141_55_94, k141_29_16

Subsystem: Cell Envelope Biosynthesis